mixed acid fermentation in Lactobacillus ultunensis DSM 16047
Subsystem of Generated by homology with MetaCyc database (JunGeng/Microbiota-D3), a genome-scale metabolic model of Lactobacillus ultunensis DSM 16047. It holds 8 reactions and 9 genes.

reaction | equation | compartment | EC | gene rule | PMID
fumarase;fumarate hydratase;fumarase C;fumarase A;fumarase B | (S)-malate <-> fumarate + H2O | system | 4.2.1.2 | WP_007125478.1 | -
alcohol dehydrogenase;ethanol dehydrogenase;NAD-dependent alcohol dehydrogenase;ethanol:NAD+ oxidoreductase | ethanol + NAD+ <-> acetaldehyde + NADH + H+ | system | 1.1.1.1 | WP_007125007.1 | -
acetaldehyde dehydrogenase (acylating);acetaldehyde dehydrogenase (acetylating);acylating aldehyde dehydrogenase | acetaldehyde + CoA + NAD+ <-> acetyl-CoA + NADH + H+ | system | 1.2.1.10 | WP_007125007.1 | -
phosphate acetyltransferase;phosphotransacetylase | acetyl-CoA + phosphate <-> acetyl phosphate + CoA | system | 2.3.1.8 | WP_007125267.1 | -
acetate kinase | acetate + ATP <-> acetyl phosphate + ADP | system | 2.7.2.1 | WP_007125009.1 or WP_007125973.1 or WP_040529359.1 | -
pyruvate kinase | ADP + phosphoenolpyruvate + H+ -> ATP + pyruvate | system | 2.7.1.40 | WP_007125532.1 | -
D-lactate dehydrogenase | NADH + H+ + pyruvate -> (R)-lactate + NAD+ | system | 1.1.1.28 | WP_007125795.1 | -
phosphoenolpyruvate carboxylase | hydrogencarbonate + phosphoenolpyruvate -> oxaloacetate + phosphate | system | 4.1.1.31 | WP_007125689.1 | -